Pentose phosphate pathway in an organism or community that the file does not name
Subsystem of 1A01 (sirno/niche_expansion_data), a genome-scale metabolic model of an organism or community that the file does not name. It holds 12 reactions and 15 genes.
The model file names no subsystems; reactions are grouped by the subsystem or pathway that their identifiers have in BiGG, VMH, KEGG or MetaCyc, so a group may be only a fragment of its pathway.

reaction | equation | compartment | EC | gene rule | PMID
2-dehydro-3-deoxy-phosphogluconate aldolase | 2-Dehydro-3-deoxy-D-gluconate 6-phosphate => Glyceraldehyde 3-phosphate + Pyruvate | cytosol | 4.1.2.55 | SEED_fig_666_1450_peg_2862 or SEED_fig_666_1450_peg_3856 or SEED_fig_666_1450_peg_3932 | -
Transaldolase | Glyceraldehyde 3-phosphate + Sedoheptulose 7-phosphate <=> D-Erythrose 4-phosphate + D-Fructose 6-phosphate | cytosol | 2.2.1.2 | SEED_fig_666_1450_peg_3230 | -
Sedoheptulose 1,7-bisphosphate D-glyceraldehyde-3-phosphate-lyase | Sedoheptulose 1,7-bisphosphate <=> Dihydroxyacetone phosphate + D-Erythrose 4-phosphate | cytosol | 4.1.2.13 | SEED_fig_666_1450_peg_1995 | -
Transketolase | D-Erythrose 4-phosphate + D-Xylulose 5-phosphate <=> D-Fructose 6-phosphate + Glyceraldehyde 3-phosphate | cytosol | 2.2.1.1 | SEED_fig_666_1450_peg_1992 or SEED_fig_666_1450_peg_3231 | -
Transketolase | Alpha-D-Ribose 5-phosphate + D-Xylulose 5-phosphate <=> Glyceraldehyde 3-phosphate + Sedoheptulose 7-phosphate | cytosol | 2.2.1.1 | SEED_fig_666_1450_peg_1992 or SEED_fig_666_1450_peg_3231 | -
Phosphofructokinase (s7p) | ATP + Sedoheptulose 7-phosphate => ADP + H+ + Sedoheptulose 1,7-bisphosphate | cytosol | 2.7.1.11 | SEED_fig_666_1450_peg_62 | -
Beta-D-Glucose-6-phosphate NADP+ 1-oxoreductase | NADP+ + Beta D glucose 6 phosphate => 6-phospho-D-glucono-1,5-lactone + H+ + NADPH | cytosol | 1.1.1.49 | SEED_fig_666_1450_peg_2952 | -
Glucose 6-phosphate dehydrogenase | D-Glucose 6-phosphate + NADP+ <=> 6-phospho-D-glucono-1,5-lactone + H+ + NADPH | cytosol | 1.1.1.49 | SEED_fig_666_1450_peg_2952 | -
6-phosphogluconolactonase | 6-phospho-D-glucono-1,5-lactone + H2O => 6-Phospho-D-gluconate + H+ | cytosol | 3.1.1.31 | SEED_fig_666_1450_peg_2953 or SEED_fig_666_1450_peg_957 | -
Phosphogluconate dehydrogenase | 6-Phospho-D-gluconate + NADP+ => CO2 + NADPH + D-Ribulose 5-phosphate | cytosol | 1.1.1.44 | SEED_fig_666_1450_peg_2954 or SEED_fig_666_1450_peg_4813 | -
Ribulose 5-phosphate 3-epimerase | D-Ribulose 5-phosphate <=> D-Xylulose 5-phosphate | cytosol | 5.1.3.1 | SEED_fig_666_1450_peg_106 | -
Ribose-5-phosphate isomerase | Alpha-D-Ribose 5-phosphate <=> D-Ribulose 5-phosphate | cytosol | 5.3.1.6 | SEED_fig_666_1450_peg_2001 | -

Genes: SEED_fig_666_1450_peg_2862, SEED_fig_666_1450_peg_3856, SEED_fig_666_1450_peg_3932, SEED_fig_666_1450_peg_1995, SEED_fig_666_1450_peg_2952, SEED_fig_666_1450_peg_2954, SEED_fig_666_1450_peg_4813, SEED_fig_666_1450_peg_62, SEED_fig_666_1450_peg_2953, SEED_fig_666_1450_peg_957, SEED_fig_666_1450_peg_106, SEED_fig_666_1450_peg_2001, SEED_fig_666_1450_peg_3230, SEED_fig_666_1450_peg_1992, SEED_fig_666_1450_peg_3231